dTDP-L-rhamnose biosynthesis in an organism or community that the file does not name
Subsystem of soybeangeorge (diCenzo-Lab/011_2023_Soybean_FBA), a genome-scale metabolic model of an organism or community that the file does not name. It holds 4 reactions and 5 genes.
The model file names no subsystems; reactions are grouped by the subsystem or pathway that their identifiers have in BiGG, VMH, KEGG or MetaCyc, so a group may be only a fragment of its pathway.

- NADP+ + dTDP-β-L-rhamnose => H+ + NADPH + dTDP-4-dehydro-β-L-rhamnose in the cytosol. dTDP-6-deoxy-L-mannose:NADP+ 4-oxidoreductase, encoded by GN7V-65813 or GN7V-65896 or GN7V-49040 or GN7V-50085 or GN7V-63844.
- H+ + α-D-glucose 1-phosphate + TTP c => diphosphate + dTDP-α-D-glucose in the cytosol. dTTP:alpha-D-glucose-1-phosphate thymidylyltransferase, no gene assigned.
- dTDP-α-D-glucose => H2O + dTDP-4-dehydro-6-deoxy-α-D-glucopyranose in the cytosol. dTDPglucose 4,6-hydro-lyase, no gene assigned.
- dTDP-4-dehydro-6-deoxy-α-D-glucopyranose => dTDP-4-dehydro-β-L-rhamnose in the cytosol. dTDP-4-dehydro-6-deoxy-D-glucose 3,5-epimerase, encoded by GN7V-50085 or GN7V-49040 or GN7V-63844.

Genes: GN7V-50085, GN7V-49040, GN7V-63844, GN7V-65813, GN7V-65896